One subsystem of Path2Models BMID000000142189, a genome-scale metabolic model of Candidatus Arthromitus sp. SFB-mouse-Yit: 14 reactions and 9 genes.
The model assigns no subsystems; reactions are grouped by the KEGG pathway of their KEGG reaction, so a group may be only a fragment of its pathway. Arrows are two-way because the pipeline did not curate directions.

1. 1-Deoxy-D-xylulose-5-phosphate pyruvate-lyase (carboxylating), EC 2.2.1.7
   H(+) + pyruvate + D-glyceraldehyde 3-phosphate ⇌ CO(2) + 1-deoxy-D-xylulose 5-phosphate(2-)  (intracellular)
   Genes: MOUSESFB_0460

2. 1-Deoxy-D-xylulose-5-phosphate isomeroreductase, EC 1.1.1.267
   H(+) + NADPH + 1-deoxy-D-xylulose 5-phosphate(2-) ⇌ 2-C-methyl-D-erythritol 4-phosphate(2-) + NADP(+)  (intracellular)
   Genes: MOUSESFB_0459

3. CTP: 2-C-Methyl-D-erythritol 4-phosphate cytidylyltransferase, EC 2.7.7.60
   H(+) + diphosphate(3-) + 4-CDP-2-C-methyl-D-erythritol(2-) ⇌ H(+) + 2-C-methyl-D-erythritol 4-phosphate(2-) + CTP(3-)  (intracellular)
   Genes: MOUSESFB_1327

4. dimethyallyl diphosphate:NADP+ oxidoreductase, EC 1.17.1.2
   Dimethylallyl diphosphate + H2O + NADP(+) ⇌ H(+) + NADPH + 1-hydroxy-2-methyl-2-(E)-butenyl 4-diphosphate  (intracellular)
   Genes: MOUSESFB_0596

5. (E)-4-hydroxy-3-methylbut-2-en-1-yl-diphosphate:oxidized ferredoxin oxidoreductase (hydrating), EC 1.17.7.1
   H(+) + 2-C-methyl-D-erythritol 2,4-cyclic diphosphate(2-) + 2 reduced ferredoxin ⇌ 2 oxidized ferredoxin + H2O + 1-hydroxy-2-methyl-2-(E)-butenyl 4-diphosphate  (intracellular)
   Genes: MOUSESFB_0686

6. R08210, EC 1.17.1.2
   Dimethylallyl diphosphate + H2O + NAD(+) ⇌ H(+) + NADH(2-) + 1-hydroxy-2-methyl-2-(E)-butenyl 4-diphosphate  (intracellular)
   Genes: MOUSESFB_0596

7. isopentenyl-diphosphate:NAD(P)+ oxidoreductase, EC 1.17.1.2
   H2O + NADP(+) + Isopentenyl diphosphate ⇌ H(+) + NADPH + 1-hydroxy-2-methyl-2-(E)-butenyl 4-diphosphate  (intracellular)
   Genes: MOUSESFB_0596

8. isopentenyl-diphosphate:NAD+ oxidoreductase, EC 1.17.1.2
   H2O + NAD(+) + Isopentenyl diphosphate ⇌ H(+) + NADH(2-) + 1-hydroxy-2-methyl-2-(E)-butenyl 4-diphosphate  (intracellular)
   Genes: MOUSESFB_0596

9. ATP:4-(Cytidine 5'-diphospho)-2-C-methyl-D-erythritol 2-phosphotransferase, EC 2.7.1.148
   H(+) + 4-CDP-2-C-methyl-D-erythritol 2-phosphate + ADP ⇌ 4-CDP-2-C-methyl-D-erythritol(2-) + ATP  (intracellular)
   Genes: MOUSESFB_1202

10. 2-Phospho-4-(cytidine 5'-diphospho)-2-C-methyl-D-erythritol CMP-lyase (cyclizing), EC 4.6.1.12
   4-CDP-2-C-methyl-D-erythritol 2-phosphate ⇌ 2-C-methyl-D-erythritol 2,4-cyclic diphosphate(2-) + CMP  (intracellular)
   Genes: MOUSESFB_0145

11. GPPSYN-RXN, EC 2.5.1.1, 2.5.1.10, 2.5.1.29
   Dimethylallyl diphosphate + Isopentenyl diphosphate ⇌ Geranyl diphosphate + diphosphate(3-)  (intracellular)
   Genes: MOUSESFB_0615

12. Geranyl-diphosphate:isopentenyl-diphosphate geranyltrans-transferase, EC 2.5.1.1, 2.5.1.10, 2.5.1.29
   Geranyl diphosphate + Isopentenyl diphosphate ⇌ diphosphate(3-) + Farnesyl diphosphate  (intracellular)
   Genes: MOUSESFB_0615

13. (2E,6E)-farnesyl-diphosphate:isopentenyl-diphosphate cistransferase (adding 8 isopentenyl units), EC 2.5.1.31
   Farnesyl diphosphate + 8 Isopentenyl diphosphate ⇌ 8 diphosphate(3-) + Undecaprenyl diphosphate  (intracellular)
   Genes: MOUSESFB_0683

14. trans,trans-Farnesyl-diphosphate:isopentenyl-diphosphate farnesyltranstransferase, EC 2.5.1.29
   Farnesyl diphosphate + Isopentenyl diphosphate ⇌ diphosphate(3-) + Geranylgeranyl diphosphate  (intracellular)
   Genes: MOUSESFB_0615

Subsystem: Terpenoid backbone biosynthesis